A KEGG organism pathway
Organism: Wolbachia endosymbiont of Drosophila simulans wNo (Prokaryotes > Bacteria > Alphaproteobacteria > Wolbachia)
Genes are placed on KEGG's reference pathway by orthology. The organism may not use every step.

Reactions
- 3-Amino-2-oxopropyl phosphate => Pyridoxine phosphate. 3-Amino-2-oxopropyl phosphate + 1-Deoxy-D-xylulose 5-phosphate <=> Pyridoxine phosphate + Orthophosphate + 2 H2O (R05838, EC 2.6.99.2). Catalysed by pyridoxine 5-phosphate synthase: pdxJ (wNo_03100).
- Pyridoxine phosphate => Pyridoxal phosphate. Pyridoxine phosphate + Oxygen <=> Hydrogen peroxide + Pyridoxal phosphate (R00278, EC 1.4.3.5). Catalysed by pyridoxamine 5'-phosphate oxidase: pdxH (wNo_05340).
- Pyridoxine <=> Pyridoxal. Pyridoxine + Oxygen <=> Pyridoxal + Hydrogen peroxide (R01711, EC 1.4.3.5). Catalysed by pyridoxamine 5'-phosphate oxidase: pdxH.
- Pyridoxamine phosphate => Pyridoxal phosphate. Pyridoxamine phosphate + H2O + Oxygen <=> Pyridoxal phosphate + Ammonia + Hydrogen peroxide (R00277, EC 1.4.3.5). Catalysed by pyridoxamine 5'-phosphate oxidase: pdxH.
- Pyridoxamine <=> Pyridoxal. Pyridoxamine + H2O + Oxygen <=> Pyridoxal + Ammonia + Hydrogen peroxide (R01710, EC 1.4.3.5). Catalysed by pyridoxamine 5'-phosphate oxidase: pdxH.

This pathway is Vitamin B6 metabolism - Wolbachia endosymbiont of Drosophila simulans wNo.
KEGG pathway wed00750
Class: Metabolism > Metabolism of cofactors and vitamins
